Organism: Bos taurus
Category: Metabolic
Propagated by homology from PW020590

Summary
A triglyceride (TG, triacylglycerol, TAG, or triacylglyceride) is an ester derived from glycerol and three fatty acids. Triglycerides are the main constituents of body fat in humans and other animals, as well as vegetable fat. They are also present in the blood to enable the bidirectional transference of adipose fat and blood glucose from the liver, and are a major component of human skin oils. (Wikipedia) De novo biosynthesis of triglycerides is also known as the phosphatidic acid pathway, and it is mainly associated with the liver and adipose tissue. All membrane-localized enzymes are coloured dark green in the image. First, dihydroxyacetone phosphate (or glycerone phosphate) from glycolysis is used by the cytosolic enzyme glycerol-3-phosphate dehydrogenase [NAD(+)] to synthesize sn-glycerol 3-phosphate. Second, the mitochondrial outer membrane enzyme glycerol-3-phosphate acyltransferase esterifies an acyl-group to the sn-1 position of sn-glycerol 3-phosphate to form 1-acyl-sn-glycerol 3-phosphate (lysophosphatidic acid or LPA). The next three steps are localized to the endoplasmic reticulum membrane. The enzyme 1-acyl-sn-glycerol-3-phosphate acyltransferase converts LPA into phosphatidic acid (1,2-diacyl-sn-glycerol 3-phosphate) by esterifying an acyl-group to the sn-2 position of the glycerol backbone. Next, magnesium-dependent phosphatidate phosphatase catalyzes the conversion of phosphatidic acid into diacylglycerol. Last, the enzyme diacylglycerol O-acyltransferase synthesizes triacylglycerol from diacylglycerol and a fatty acyl-CoA.

Reactions among these elements
1. Dihydroxyacetone phosphate + NADH => Glycerol 3-phosphate + NAD; enzyme: Glycerol-3-phosphate dehydrogenase [NAD(+)], cytoplasmic (GPD1)
2. Docosanoyl-CoA + Glycerol 3-phosphate => Coenzyme A + LysoPA(22:0/0:0); enzyme: Glycerol-3-phosphate acyltransferase (GNPAT)
3. LysoPA(22:0/0:0) + Oleoyl-CoA => Coenzyme A + PA(22:0/18:1(9Z)); enzyme: 1-Acyl-sn-glycerol-3-phosphate acyltransferase
4. PA(22:0/18:1(9Z)) + Water => DG(22:0/18:1(9Z)/0:0) + Phosphate; enzyme: Phosphatidate phosphatase
5. DG(22:0/18:1(9Z)/0:0) + Stearidonoyl-CoA => TG(22:0/18:1(9Z)/18:4(6Z,9Z,12Z,15Z)) + Coenzyme A; enzyme: Diacylglycerol O-acyltransferase

Proteins
Glycerol-3-phosphate dehydrogenase [NAD(+)], cytoplasmic (GPD1, Q5EA88)

Metabolites
Coenzyme A; DG(22:0/18:1(9Z)/0:0); Dihydroxyacetone phosphate; Docosanoyl-CoA; Glycerol 3-phosphate; Hydrogen Ion; LysoPA(22:0/0:0); NAD; NADH; Oleoyl-CoA; PA(22:0/18:1(9Z)); Phosphate; Stearidonoyl-CoA; TG(22:0/18:1(9Z)/18:4(6Z,9Z,12Z,15Z)); Water

Pathway: De Novo Triacylglycerol Biosynthesis TG(22:0/18:1(9Z)/18:4(6Z,9Z,12Z,15Z)) (PW154946)